Streptomycin biosynthesis in Limosilactobacillus oris DSM 4864
Subsystem of Lactobacillus oris DSM 4864 (Tjmoutinho/Lactobacillus), a genome-scale metabolic model of Limosilactobacillus oris DSM 4864. It holds 7 reactions and 8 genes.
The model file names no subsystems; reactions are grouped by the subsystem or pathway that their identifiers have in BiGG, VMH, KEGG or MetaCyc, so a group may be only a fragment of its pathway.

- Glucose-1-phosphate + TTP <=> PPi + dTDPglucose in the cytosol. dTTP:alpha-D-glucose-1-phosphate thymidylyltransferase (EC 2.7.7.24), encoded by 1423779_._3_._peg_._351.
- dTDPglucose => H2O + dTDP-4-oxo-6-deoxy-D-glucose in the cytosol. dTDPglucose 4,6-hydro-lyase (EC 4.2.1.46), encoded by 1423779_._3_._peg_._349.
- dTDP-4-oxo-6-deoxy-D-glucose <=> dTDP-4-oxo-L-rhamnose in the cytosol. dTDP-4-dehydro-6-deoxy-D-glucose 3,5-epimerase (EC 5.1.3.13), encoded by 1423779_._3_._peg_._350.
- NADP + dTDP-rhamnose <=> NADPH + H+ + dTDP-4-oxo-L-rhamnose in the cytosol. dTDP-6-deoxy-L-mannose:NADP+ 4-oxidoreductase (EC 1.1.1.133), encoded by 1423779_._3_._peg_._348 or 1423779_._3_._peg_._348.
- H2O + Inositol 3-phosphate => Phosphate + L-Inositol in the cytosol. 1D-myo-Inositol 3-phosphate phosphohydrolase (EC 3.1.3.25), encoded by 1423779_._3_._peg_._1421.
- ATP + Streptomycin <=> ADP + Streptomycin 6-phosphate in the cytosol. ATP:streptomycin 6-phosphotransferase (EC 2.7.1.72), encoded by 1423779_._3_._peg_._1179 or 1423779_._3_._peg_._1682.
- ATP + D-Glucose <=> ADP + H+ + D-glucose-6-phosphate in the cytosol. ATP:D-glucose 6-phosphotransferase (EC 2.7.1.1, 2.7.1.2), encoded by 1423779_._3_._peg_._1004.